282402.5 (emmamglass/ProbioticsAndWomensHealth): Selenocompound metabolism
Organism: Prevotella multiformis
6 reactions and 16 genes.
The model file names no subsystems; reactions are grouped by the subsystem or pathway that their identifiers have in BiGG, VMH, KEGG or MetaCyc, so a group may be only a fragment of its pathway.
Identifiers like bra:BRADO1063 are KEGG genes, often of other species, which seem to stand in for this genome's matching genes.

1. ATP:selenate adenylyltransferase, EC 2.7.7.4
   Selenate + ATP ⇌ PPi + Adenylylselenate  (cytosol)
   Genes: bra:BRADO1063 or rpe:RPE_1761 or swp:swp_1589 or nde:NIDE0411 or mfn:Ga0123462_0407 or apb:SAR116_1532 or aar:Acear_2132

2. 5-methyltetrahydropteroyltri-L-glutamate:L-selenohomocysteine Se-methyltransferase, EC 2.1.1.13, 2.1.1.14
   Selenohomocysteine + 5-Methyltetrahydropteroyltri-L-glutamate ⇌ Tetrahydropteroyltri-L-glutamate + Selenomethionine  (cytosol)
   Genes: pdn:HMPREF9137_0954 or daa:AKL17_2636

3. Selenomethionine methanethiol-lyase (deaminating), EC 4.4.1.1, 4.4.1.11
   Selenomethionine + H2O ⇌ Methaneselenol + NH3 + 2-Oxobutyrate  (cytosol)
   Genes: cbi:CLJ_B0032

4. methaneselenol:NADP+ oxidoreductase, EC 1.8.1.9
   Methylselenic acid + 2 NADPH + 3 H+ ⇌ 2 H2O + 2 NADP + Methaneselenol  (cytosol)
   Genes: sfu:Sfum_3874 or goc:CXX93_12790 or pdn:HMPREF9137_1214 or myn:MyAD_13165 or mdx:BTO20_18380

5. Hydrogen selenide:NADP+ oxidoreductase, EC 1.8.1.-, 1.8.1.9
   Selenite + 3 NADPH + 4 H+ ⇌ Selenide + 3 H2O + 3 NADP  (cytosol)
   Genes: sfu:Sfum_3874 or goc:CXX93_12790 or pdn:HMPREF9137_1214 or myn:MyAD_13165 or mdx:BTO20_18380

6. Selenide,Water Dikinase, EC 2.7.9.3
   H2O + ATP + Selenide ⇌ Selenophosphate + Phosphate + AMP + H+  (cytosol)
   Genes: bmed:GYM46_14115